One subsystem of Lactobacillus aquaticus DSM 21051 (Tjmoutinho/Lactobacillus), a genome-scale metabolic model of Liquorilactobacillus aquaticus DSM 21051: 5 reactions and 5 genes.
The model file names no subsystems; reactions are grouped by the subsystem or pathway that their identifiers have in BiGG, VMH, KEGG or MetaCyc, so a group may be only a fragment of its pathway.

1. 2-phenylacetamide amidohydrolase, EC 3.5.1.4
   H2O + H+ + 2-Phenylacetamide <=> NH3 + PACT  (cytosol)
   Genes: 1423725_._3_._peg_._52

2. acetaldehyde:NAD+ oxidoreductase (CoA-acetylating), EC 1.2.1.10
   NAD + CoA + Acetaldehyde <=> NADH + Acetyl-CoA + H+  (cytosol)
   Genes: 1423725_._3_._peg_._2033

3. trans-Cinnamate,NADH:oxygen oxidoreductase (2,3-hydroxylating), EC 1.14.12.19
   NADH + O2 + H+ + (E)-Cinnamate => NAD + cis-3-(3-Carboxyethenyl)-3,5-cyclohexadiene-1,2-diol  (cytosol)
   Genes: 1423725_._3_._peg_._1129

4. 3-phenylpropanoate,NADH:oxygen oxidoreductase (2,3-hydroxylating), EC 1.14.12.19
   NADH + O2 + H+ + Phenylpropanoate => NAD + cis-3-(3-carboxyethyl)-3,5-cyclohexadiene-1,2-diol  (cytosol)
   Genes: 1423725_._3_._peg_._1129

5. L-Phenylalanine:2-oxoglutarate aminotransferase, EC 2.6.1.1, 2.6.1.5, 2.6.1.57
   2-Oxoglutarate + L-Phenylalanine <=> L-Glutamate + Phenylpyruvate  (cytosol)
   Genes: 1423725_._3_._peg_._1547 or 1423725_._3_._peg_._1781

Subsystem: Phenylalanine metabolism